A KEGG organism pathway
Organism: Nocardioides sp. TF02-7 (Prokaryotes > Bacteria > Actinomycetota > Nocardioides)
Genes are placed on KEGG's reference pathway by orthology. The organism may not use every step.
Only part of this genome's gene assignments is listed here.

[Reaction sequence 1]
1) UDP-glucose <=> UDP-alpha-D-galactose (R00291, EC 5.1.3.2). Catalysed by UDP-glucose 4-epimerase: galE (MF408_13265).
2) UDP-alpha-D-galactose <=> UDP-alpha-D-galactofuranose (R00505, EC 5.4.99.9). Catalysed by UDP-galactopyranose mutase: glf (MF408_02585).

[Reaction sequence 2 (genes listed for only part of it)]
1) D-Fructose 6-phosphate => D-Glucosamine 6-phosphate. L-Glutamine + D-Fructose 6-phosphate <=> L-Glutamate + D-Glucosamine 6-phosphate (R00768, EC 2.6.1.16). Catalysed by glutamine---fructose-6-phosphate transaminase (isomerizing): glmS (MF408_09935).
2) D-Glucosamine 6-phosphate <=> alpha-D-Glucosamine 1-phosphate. Reaction R02060.
3) alpha-D-Glucosamine 1-phosphate => N-Acetyl-alpha-D-glucosamine 1-phosphate. Acetyl-CoA + alpha-D-Glucosamine 1-phosphate <=> CoA + N-Acetyl-alpha-D-glucosamine 1-phosphate (R05332, EC 2.3.1.157). Catalysed by bifunctional UDP-N-acetylglucosamine pyrophosphorylase / glucosamine-1-phosphate N-acetyltransferase: glmU (MF408_14315).
4) N-Acetyl-alpha-D-glucosamine 1-phosphate => UDP-N-acetyl-alpha-D-glucosamine. UTP + N-Acetyl-alpha-D-glucosamine 1-phosphate <=> Diphosphate + UDP-N-acetyl-alpha-D-glucosamine (R00416, EC 2.7.7.23). Catalysed by bifunctional UDP-N-acetylglucosamine pyrophosphorylase / glucosamine-1-phosphate N-acetyltransferase: glmU.

[Further reactions]
* alpha-D-Glucose => alpha-D-Glucose 6-phosphate. ATP + alpha-D-Glucose <=> ADP + alpha-D-Glucose 6-phosphate (R01786, EC 2.7.1.2). Catalysed by glucokinase: MF408_03925.
* D-Mannose 1-phosphate <=> GDP-mannose. GTP + D-Mannose 1-phosphate <=> Diphosphate + GDP-mannose (R00885, EC 2.7.7.13). Catalysed by mannose-1-phosphate guanylyltransferase: MF408_02475.
* D-Glucose 1-phosphate => dTDP-glucose. dTTP + D-Glucose 1-phosphate <=> Diphosphate + dTDP-glucose (R02328, EC 2.7.7.24). Catalysed by glucose-1-phosphate thymidylyltransferase: rfbA (MF408_13260).
* UDP-L-arabinose <=> UDP-L-arabinofuranose (R09009, EC 5.4.99.9). Catalysed by UDP-galactopyranose mutase: glf.

Name of this pathway: Amino sugar and nucleotide sugar metabolism - Nocardioides sp. TF02-7
KEGG pathway nof00520
Class: Metabolism > Glycan biosynthesis and metabolism

[Modules complete in this genome]
* UDP-Galf biosynthesis, UDP-Glc => UDP-Galf (M01004)
